Ubiquinone and other terpenoid-quinone biosynthesis in an organism or community that the file does not name
Subsystem of agita_genomic (mishakula-group/Dechloromonas_agitata_GSM), a genome-scale metabolic model of an organism or community that the file does not name. It holds 5 reactions and 2 genes.
The model file names no subsystems; reactions are grouped by the subsystem or pathway that their identifiers have in BiGG, VMH, KEGG or MetaCyc, so a group may be only a fragment of its pathway.

- S-Adenosyl-L-methionine0 [agitata_c] + 3-Demethylubiquinone-90 [agitata_c] + 0.01 agitata_rxn05003_agitata_c0_agitata_c upper bound [fraction_reaction] <-> S-Adenosyl-homocysteine0 [agitata_c] + Ubiquinone-90 [agitata_c] + 0.01 agitata_rxn05003_agitata_c0_agitata_c lower bound [fraction_reaction]. S-adenosyl-L-methionine:2-nonaprenyl-3-methyl-5-hydroxy-6-methoxy-1,4-benzoquinone 3-O-methyltransferase (EC 2.1.1.64), encoded by agitata_NZ_KI912532_1_3338645_3339340.
- S-Adenosyl-L-methionine0 [agitata_c] + 2-Octaprenyl-3-methyl-5-hydroxy-6-methoxy-1,4-benzoquinone0 [agitata_c] + 0.01 agitata_rxn11946_agitata_c0_agitata_c upper bound [fraction_reaction] <-> S-Adenosyl-homocysteine0 [agitata_c] + H+0 [agitata_c] + Ubiquinone-80 [agitata_c] + 0.01 agitata_rxn11946_agitata_c0_agitata_c lower bound [fraction_reaction]. R05614 (EC 2.1.1.64), encoded by agitata_NZ_KI912532_1_3338645_3339340.
- S-Adenosyl-L-methionine0 [agitata_c] + 3-Polyprenylcatechol0 [agitata_c] + 0.01 agitata_rxn14029_agitata_c0_agitata_c upper bound [fraction_reaction] <-> S-Adenosyl-homocysteine0 [agitata_c] + 2-Polyprenyl-6-methoxyphenol0 [agitata_c] + H+0 [agitata_c] + 0.01 agitata_rxn14029_agitata_c0_agitata_c lower bound [fraction_reaction]. S-adenosyl-L-methionine:3-polyprenylcatechol 1-O-methyltransferase (EC 2.1.1.222), encoded by agitata_NZ_KI912532_1_3338645_3339340.
- S-Adenosyl-L-methionine0 [agitata_c] + 3-Polyprenyl-4,5-dihydroxybenzoate0 [agitata_c] + 0.01 agitata_rxn14042_agitata_c0_agitata_c upper bound [fraction_reaction] <-> S-Adenosyl-homocysteine0 [agitata_c] + 3-Polyprenyl-4-hydroxy-5-methoxybenzoate0 [agitata_c] + H+0 [agitata_c] + 0.01 agitata_rxn14042_agitata_c0_agitata_c lower bound [fraction_reaction]. S-adenosyl-L-methionine:3-Polyprenyl-4,5-dihydroxylate 5-O-methyltransferase (EC 2.1.1.114), encoded by agitata_NZ_KI912532_1_3338624_3339340.
- S-Adenosyl-L-methionine0 [agitata_c] + 2-Polyprenyl-3-methyl-5-hydroxy-6-methoxy-1,4-benzoquinone0 [agitata_c] + 0.01 agitata_rxn15785_agitata_c0_agitata_c upper bound [fraction_reaction] <-> S-Adenosyl-homocysteine0 [agitata_c] + Q0 [agitata_c] + H+0 [agitata_c] + 0.01 agitata_rxn15785_agitata_c0_agitata_c lower bound [fraction_reaction]. R08781 (EC 2.1.1.64), encoded by agitata_NZ_KI912532_1_3338645_3339340.